One subsystem of KBase model GCF_000010125.1, a genome-scale metabolic model of Staphylococcus saprophyticus subsp. saprophyticus ATCC 15305 = NCTC 7292: 3 reactions and 5 genes.
The model file names no subsystems; reactions are grouped by the subsystem or pathway that their identifiers have in BiGG, VMH, KEGG or MetaCyc, so a group may be only a fragment of its pathway.

- Fumarate + 2-Demethylmenaquinol 8 <-> Succinate + 2-Demethylmenaquinone 8 in the cytosol. fumarate reductase (EC 1.3.99.1), encoded by sdhA [SSP_RS08300] or SSP_RS08305 or (sdhB [SSP_RS08295] and sdhA [SSP_RS08300]).
- Fumarate + Menaquinol 8 <-> Succinate + Menaquinone 8 in the cytosol. fumarate reductase (EC 1.3.99.1), encoded by sdhA [SSP_RS08300] or SSP_RS08305 or (sdhB [SSP_RS08295] and sdhA [SSP_RS08300]).
- L-Malate + Menaquinone 8 -> Oxaloacetate + Menaquinol 8 in the cytosol. Malate dehydrogenase (menaquinone 8 as acceptor) (EC 1.1.99.16), encoded by mqo [SSP_RS02615] and lqo [SSP_RS00415] and mqo [SSP_RS00765].

Subsystem: Citric Acid Cycle